Phosphatidylethanolamine Biosynthesis PE(24:0/16:1(9Z)) (SMP0015842, PW016714)

Organism: Homo sapiens
Category: Metabolite Pathway / Metabolic

Summary
Phosphatidylethanolamines (PE) are a class of phospholipids that incorporate a phosphoric acid headgroup into a diacylglycerol backbone. They are the second most abundant phospholipid in eukaryotic cell membranes, and contrary to phosphatidylcholine, it is concentrated with phosphatidylserine in the cell membrane's inner leaflet. In Homo sapiens, there exist two phosphatidylethanolamine biosynthesis pathways. In the visualization, all enzymes that are dark green in colour are membrane-localized. The first pathway synthesizes phosphatidylethanolamine from ethanolamine via the Kennedy pathway. First, the cytosol-localized enzyme choline/ethanolamine kinase catalyzes the conversion of choline into phosphocholine. Second, choline-phosphate cytidylyltransferase, localized to the endoplasmic reticulum membrane, catalyzes the conversion of phosphocholine to CDP-choline. Last, choline/ethanolaminephosphotransferase catalyzes phosphatidylcholine biosynthesis from CDP-choline. It requires either magnesium or manganese ions as cofactors. Phosphatidylethanolamine is also synthesized from phosphatidylserine at the mitochondrial inner membrane by phosphatidylserine decarboxylase. Phosphatidylserine, itself, is synthesized using a base-exchange reaction with phosphatidylcholine. This reaction is catalyzed by phosphatidylserine synthase which is located in the endoplasmic reticulum membrane.

Steps
1. Ethanolamine + Adenosine triphosphate => Adenosine diphosphate + Hydrogen Ion + O-Phosphoethanolamine; catalyst: Choline kinase alpha (CHKA); EC 2.7.1.82
2. Cytidine triphosphate + O-Phosphoethanolamine => CDP-Ethanolamine + Pyrophosphate; catalyst: Ethanolamine-phosphate cytidylyltransferase (PCYT2); EC 2.7.7.14
3. CDP-Ethanolamine + DG(24:0/16:1(9Z)/0:0) => Cytidine monophosphate + PE(24:0/16:1(9Z)); catalyst: Choline/ethanolaminephosphotransferase 1 (CEPT1)
4. PC(24:0/16:1(9Z)) + L-Serine => Choline + PS(24:0/16:1(9Z)); catalyst: Phosphatidylserine synthase 1 (PTDSS1); EC 2.7.8.-
5. PS(24:0/16:1(9Z)) => PE(24:0/16:1(9Z)) + Carbon dioxide; catalyst: Phosphatidylserine decarboxylase proenzyme (PISD)

Linked pathways
Phosphatidylcholine Biosynthesis via PC(24:0/16:1(9Z))

Proteins
Phosphatidylserine synthase 1 (PTDSS1, P48651); Phosphatidylserine decarboxylase proenzyme (PISD, Q9UG56); Ethanolamine-phosphate cytidylyltransferase (PCYT2, Q99447); Choline/ethanolaminephosphotransferase 1 (CEPT1, Q9Y6K0); Choline kinase alpha (CHKA, P35790)

Metabolites
Adenosine diphosphate; Adenosine triphosphate; CDP-Ethanolamine; Carbon dioxide; Choline; Cytidine monophosphate; Cytidine triphosphate; DG(24:0/16:1(9Z)/0:0); Ethanolamine; Hydrogen Ion; L-Serine; O-Phosphoethanolamine; PC(24:0/16:1(9Z)); PE(24:0/16:1(9Z)); PS(24:0/16:1(9Z)); Pyrophosphate

References
PMID 22791820, PMID 10893425, PMID 19915674, PMID 1618328, PMID 16554811, PMID 15489334, PMID 9083101, PMID 14702039